Purine synthesis in Bacillus cereus G9241
Subsystem of AGORA2 Bacillus cereus G9241, a genome-scale metabolic model of Bacillus cereus G9241, version 2.01. It holds 11 reactions and 19 genes.

1. adenylsuccinate lyase, EC 4.3.2.2
   N6-(1,2-Dicarboxyethyl)-AMP ⇌ AMP + Fumarate  (cytosol)
   Genes: (AQ16_RS11380 or WP_000625683.1) or (WP_000625683.1 or AQ16_RS11380)

2. adenylosuccinate lyase, EC 4.3.2.2
   (S)-2-[5-Amino-1-(5-phospho-D-ribosyl)imidazole-4-carboxamido]succinate ⇌ 5-Amino-1-(5-Phospho-D-ribosyl)imidazole-4-carboxamide + Fumarate  (cytosol)
   Genes: (WP_000625683.1 or AQ16_RS11380) or (WP_000625683.1 or AQ16_RS11380)

3. Phosphoribosylaminoimidazolecarboxamide Formyltransferase, EC 2.1.2.3
   10-Formyltetrahydrofolate + 5-Amino-1-(5-Phospho-D-ribosyl)imidazole-4-carboxamide ⇌ 5-Formamido-1-(5-phospho-D-ribosyl)imidazole-4-carboxamide + 5,6,7,8-Tetrahydrofolate  (cytosol)
   Genes: AQ16_RS11340 and AQ16_RS11340

4. IMP Cyclohydrolase, EC 2.1.2.3, 3.5.4.10
   H2O + IMP ⇌ 5-Formamido-1-(5-phospho-D-ribosyl)imidazole-4-carboxamide  (cytosol)
   Genes: AQ16_RS11340 and AQ16_RS11340

5. Glutamine Phosphoribosyldiphosphate Amidotransferase, EC 2.4.2.14
   L-glutamine + H2O + 5-Phospho-alpha-D-ribose 1-diphosphate → L-glutamate + Diphosphate + 5-Phospho-beta-D-ribosylamine  (cytosol)
   Genes: (WP_000879025.1 or AQ16_RS11355) or (WP_001978327.1 or AQ16_RS06685)

6. phosphoribosylglycinamide synthetase, EC 6.3.4.13
   ATP + Glycine + 5-Phospho-beta-D-ribosylamine → ADP + N1-(5-Phospho-D-ribosyl)glycinamide + H+ + phosphate  (cytosol)
   Genes: WP_001979850.1 or AQ16_RS11335

7. phosphoribosylglycinamide formyltransferase, irreversible, EC 2.1.2.2
   10-Formyltetrahydrofolate + N1-(5-Phospho-D-ribosyl)glycinamide → N2-Formyl-N1-(5-phospho-D-ribosyl)glycinamide + H+ + 5,6,7,8-Tetrahydrofolate  (cytosol)
   Genes: (WP_001979846.1 or AQ16_RS11345) or (WP_001979846.1 or AQ16_RS11345)

8. Phosphoribosylformylglycinamidine Synthase, EC 6.3.5.3
   ATP + N2-Formyl-N1-(5-phospho-D-ribosyl)glycinamide + L-glutamine + H2O → ADP + 2-(Formamido)-N1-(5-phospho-D-ribosyl)acetamidine + L-glutamate + H+ + phosphate  (cytosol)
   Genes: AQ16_RS11365 and AQ16_RS11370 and AQ16_RS11360

9. phosphoribosylaminoimidazole synthase, EC 6.3.3.1
   ATP + 2-(Formamido)-N1-(5-phospho-D-ribosyl)acetamidine → ADP + 5-amino-1-(5-phospho-D-ribosyl)imidazole + 2 H+ + phosphate  (cytosol)
   Genes: (WP_001262445.1 or AQ16_RS11350) or (WP_001262445.1 or AQ16_RS11350)

10. Phosphoribosylaminoimidazole carboxylase, EC 4.1.1.21
   5-amino-1-(5-phospho-D-ribosyl)imidazole + ATP + Bicarbonate → 5-amino-1-(5-phospho-D-ribosyl)imidazole-4-carboxylate + ADP + H+ + phosphate  (cytosol)
   Genes: AQ16_RS11390 and AQ16_RS11385

11. phosphoribosylaminoimidazolesuccinocarboxamide synthase, EC 6.3.2.6
   5-amino-1-(5-phospho-D-ribosyl)imidazole-4-carboxylate + L-aspartate + ATP → (S)-2-[5-Amino-1-(5-phospho-D-ribosyl)imidazole-4-carboxamido]succinate + ADP + H+ + phosphate  (cytosol)
   Genes: AQ16_RS11375 or (AQ16_RS11350 or WP_001262445.1)